# Microbial metabolism in diverse environments - Streptomonospora nanhaiensis (part 2 of 2)
KEGG pathway snah01120
Organism: Streptomonospora nanhaiensis (Prokaryotes > Bacteria > Actinomycetota > Streptomonospora)
Derived from the reference map by orthology, which does not show that the pathway is active here.

[Further reactions]
* Dehydro coenzyme F420-0 <=> Coenzyme F420-0. Coenzyme F420-0 + FMN <=> Dehydro coenzyme F420-0 + Reduced FMN (R12720, EC 1.3.8.17). Catalysed by dehydro coenzyme F420 reductase / coenzyme F420-0:L-glutamate ligase / coenzyme F420-1:gamma-L-glutamate ligase: OUQ99_05235.
* Pyruvate <=> Acetyl-CoA. Pyruvate + CoA + NAD+ <=> Acetyl-CoA + CO2 + NADH + H+ (R00209, EC 1.2.1.104). Catalysed by pyruvate dehydrogenase E1 component subunit alpha: pdhA (OUQ99_30970); pyruvate dehydrogenase E1 component subunit beta: OUQ99_30975; dihydrolipoyl dehydrogenase: lpdA (OUQ99_01080), lpdA (OUQ99_08370); pyruvate dehydrogenase E2 component (dihydrolipoyllysine-residue acetyltransferase): sucB (OUQ99_08365), OUQ99_30980.
* Succinate semialdehyde <=> Succinate. Succinate semialdehyde + NAD+ + H2O <=> Succinate + NADH + H+ (R00713, EC 1.2.1.16). Catalysed by succinate-semialdehyde dehydrogenase / glutarate-semialdehyde dehydrogenase: OUQ99_21495, OUQ99_30760.
* Succinate semialdehyde <=> Succinate. Succinate semialdehyde + NADP+ + H2O <=> Succinate + NADPH + H+ (R00714, EC 1.2.1.16, 1.2.1.79). Catalysed by succinate-semialdehyde dehydrogenase / glutarate-semialdehyde dehydrogenase: OUQ99_21495, OUQ99_30760.
* (S)-3-Hydroxybutanoyl-CoA <=> Acetoacetyl-CoA. (S)-3-Hydroxybutanoyl-CoA + NADP+ <=> Acetoacetyl-CoA + NADPH + H+ (R01976, EC 1.1.1.157). Catalysed by 3-hydroxybutyryl-CoA dehydrogenase: OUQ99_16445, OUQ99_18280, OUQ99_25520.
* Oxaloacetate <=> Phosphoenolpyruvate. GTP + Oxaloacetate <=> GDP + Phosphoenolpyruvate + CO2 (R00431, EC 4.1.1.32). Catalysed by phosphoenolpyruvate carboxykinase (GTP): OUQ99_03520.
* Oxaloacetate <=> Phosphoenolpyruvate. ITP + Oxaloacetate <=> IDP + Phosphoenolpyruvate + CO2 (R00726, EC 4.1.1.32). Catalysed by phosphoenolpyruvate carboxykinase (GTP): OUQ99_03520.
* Adipate semialdehyde <=> Adipate. Adipate semialdehyde + NADP+ + H2O <=> Adipate + NADPH + H+ (R05099, EC 1.2.1.4). Catalysed by NADP-dependent aldehyde dehydrogenase: OUQ99_00850.
* L-Glutamate <=> L-Glutamine. 2 L-Glutamate + NADP+ <=> L-Glutamine + 2-Oxoglutarate + NADPH + H+ (R00114, EC 1.4.1.13). Catalysed by glutamate synthase (NADPH) large chain: gltB; glutamate synthase (NADPH) small chain: OUQ99_22365.
* L-Glutamate <=> 2-Oxoglutarate. L-Glutamate + NAD+ + H2O <=> 2-Oxoglutarate + Ammonia + NADH + H+ (R00243, EC 1.4.1.2). Catalysed by glutamate dehydrogenase: OUQ99_05440.
* 2-Oxoglutarate <=> Succinyl-CoA. 2-Oxoglutarate + CoA + NAD+ <=> Succinyl-CoA + CO2 + NADH + H+ (R08549, EC 1.2.1.105). Catalysed by dihydrolipoyl dehydrogenase: lpdA; multifunctional 2-oxoglutarate metabolism enzyme: OUQ99_05660.
* 4-Aminobutanoate <=> Succinate semialdehyde. 4-Aminobutanoate + 2-Oxoglutarate <=> Succinate semialdehyde + L-Glutamate (R01648, EC 2.6.1.19). Catalysed by 4-aminobutyrate aminotransferase: OUQ99_05710, OUQ99_30765; 4-aminobutyrate aminotransferase / (S)-3-amino-2-methylpropionate transaminase / 5-aminovalerate transaminase: gabT.
* L-Glutamate <=> L-Glutamyl-tRNA(Glu). tRNA(Glu) + L-Glutamate + ATP <=> L-Glutamyl-tRNA(Glu) + Diphosphate + AMP (R05578, EC 6.1.1.17). Catalysed by glutamyl-tRNA synthetase: gltX (OUQ99_18730), gltX (OUQ99_26445).
* L-Glutamyl-tRNA(Glu) <=> (S)-4-Amino-5-oxopentanoate. L-Glutamyl-tRNA(Glu) + NADPH + H+ <=> (S)-4-Amino-5-oxopentanoate + tRNA(Glu) + NADP+ (R04109, EC 1.2.1.70). Catalysed by glutamyl-tRNA reductase: OUQ99_02325.
* (S)-4-Amino-5-oxopentanoate <=> 5-Aminolevulinate. 5-Aminolevulinate <=> (S)-4-Amino-5-oxopentanoate (R02272, EC 5.4.3.8). Catalysed by glutamate-1-semialdehyde 2,1-aminomutase: hemL (OUQ99_02390).
* 5-Aminolevulinate <=> Porphobilinogen. 2 5-Aminolevulinate <=> Porphobilinogen + 2 H2O (R00036, EC 4.2.1.24). Catalysed by porphobilinogen synthase: hemB (OUQ99_02340).
* Porphobilinogen <=> Hydroxymethylbilane. 4 Porphobilinogen + H2O <=> Hydroxymethylbilane + 4 Ammonia (R00084, EC 2.5.1.61). Catalysed by hydroxymethylbilane synthase: hemC (OUQ99_02330).
* Hydroxymethylbilane <=> Uroporphyrinogen III. Hydroxymethylbilane <=> Uroporphyrinogen III + H2O (R03165, EC 4.2.1.75). Catalysed by uroporphyrinogen-III synthase: OUQ99_14415; uroporphyrinogen III methyltransferase / synthase: OUQ99_02335.
* Uroporphyrinogen III <=> Precorrin 2. 2 S-Adenosyl-L-methionine + Uroporphyrinogen III <=> 2 S-Adenosyl-L-homocysteine + Precorrin 2 (R03194, EC 2.1.1.107). Catalysed by uroporphyrin-III C-methyltransferase / precorrin-2 dehydrogenase / sirohydrochlorin ferrochelatase: cobA (OUQ99_06685); uroporphyrinogen III methyltransferase / synthase: OUQ99_02335.
* Precorrin 2 <=> Sirohydrochlorin. Precorrin 2 + NAD+ <=> Sirohydrochlorin + NADH + H+ (R03947, EC 1.3.1.76). Catalysed by uroporphyrin-III C-methyltransferase / precorrin-2 dehydrogenase / sirohydrochlorin ferrochelatase: cobA.
* Isocitrate <=> Glyoxylate. Isocitrate <=> Succinate + Glyoxylate (R00479, EC 4.1.3.1). Catalysed by isocitrate/methylisocitrate lyase: aceA (OUQ99_20400).
* 3-Phospho-D-glycerate <=> 3-Phosphonooxypyruvate. 3-Phospho-D-glycerate + NAD+ <=> 3-Phosphonooxypyruvate + NADH + H+ (R01513, EC 1.1.1.95). Catalysed by D-3-phosphoglycerate dehydrogenase / 2-oxoglutarate reductase: OUQ99_25715, serA (OUQ99_26500).
* D-Fructose 6-phosphate <=> D-Erythrose 4-phosphate. D-Fructose 6-phosphate + Orthophosphate <=> Acetyl phosphate + D-Erythrose 4-phosphate + H2O (R00761, EC 4.1.2.22). Catalysed by xylulose-5-phosphate/fructose-6-phosphate phosphoketolase: OUQ99_14320.
* D-Fructose 6-phosphate <=> D-Fructose 1,6-bisphosphate. Diphosphate + D-Fructose 6-phosphate <=> Orthophosphate + D-Fructose 1,6-bisphosphate (R00764, EC 2.7.1.90). Catalysed by ATP-dependent phosphofructokinase / diphosphate-dependent phosphofructokinase: OUQ99_08595.
* D-Ribose 5-phosphate <=> 5-Phospho-alpha-D-ribose 1-diphosphate. ATP + D-Ribose 5-phosphate <=> AMP + 5-Phospho-alpha-D-ribose 1-diphosphate (R01049, EC 2.7.6.1). Catalysed by ribose-phosphate pyrophosphokinase: OUQ99_04250.
* Hydrogen sulfide + O-Acetyl-L-serine <=> Acetate + L-Cysteine. O-Acetyl-L-serine + Hydrogen sulfide <=> L-Cysteine + Acetate (R00897, EC 2.5.1.47). Catalysed by cysteine synthase: OUQ99_07365, OUQ99_13065.
* L-Serine <=> 5,10-Methylenetetrahydromethanopterin. L-Serine + 5,6,7,8-Tetrahydromethanopterin <=> 5,10-Methylenetetrahydromethanopterin + Glycine + H2O (R09099, EC 2.1.2.1). Catalysed by glycine hydroxymethyltransferase: OUQ99_25100.
* 2-Phospho-D-glycerate <=> 3-Phospho-D-glycerate (R01518, EC 5.4.2.11). Catalysed by 2,3-bisphosphoglycerate-dependent phosphoglycerate mutase: OUQ99_02485.
* alpha-D-Glucose 6-phosphate <=> beta-D-Fructose 6-phosphate (R02740, EC 5.3.1.9). Catalysed by glucose-6-phosphate isomerase: pgi.
* Homogentisate <=> 4-Maleylacetoacetate. Homogentisate + Oxygen <=> 4-Maleylacetoacetate (R02519, EC 1.13.11.5). Catalysed by homogentisate 1,2-dioxygenase: OUQ99_16085.
* 3,4-Dihydroxybenzoate <=> 3-Carboxy-cis,cis-muconate. 3,4-Dihydroxybenzoate + Oxygen <=> 3-Carboxy-cis,cis-muconate (R01631, EC 1.13.11.3). Catalysed by protocatechuate 3,4-dioxygenase, alpha subunit: pcaG (OUQ99_14000); protocatechuate 3,4-dioxygenase, beta subunit: pcaH (OUQ99_13995).
* Formate <=> CO2. Formate + NAD+ <=> H+ + CO2 + NADH (R00519, EC 1.17.1.9). Catalysed by formate dehydrogenase major subunit: OUQ99_00120; formate dehydrogenase iron-sulfur subunit: OUQ99_00125.
* 4-Hydroxybenzoate <=> 3,4-Dihydroxybenzoate. 4-Hydroxybenzoate + Oxygen + NADPH + H+ <=> 3,4-Dihydroxybenzoate + NADP+ + H2O (R01298, EC 1.14.13.2). Catalysed by p-hydroxybenzoate 3-monooxygenase: OUQ99_15825.
* Formaldehyde <=> Formate. Formaldehyde + NAD+ + H2O <=> Formate + NADH + H+ (R00604, EC 1.2.1.46). Catalysed by glutathione-independent formaldehyde dehydrogenase: fdhA (OUQ99_02600).
* S-(Hydroxymethyl)glutathione <=> S-Formylglutathione. S-(Hydroxymethyl)glutathione + NAD+ <=> S-Formylglutathione + NADH + H+ (R06983, EC 1.1.1.284). Catalysed by S-(hydroxymethyl)glutathione dehydrogenase / alcohol dehydrogenase: OUQ99_16000.
* 3-Hydroxybenzaldehyde <=> 3-Hydroxybenzoate. 3-Hydroxybenzaldehyde + NAD+ + H2O <=> 3-Hydroxybenzoate + NADH + H+ (R07667, EC 1.2.1.28). Catalysed by benzaldehyde dehydrogenase (NAD): OUQ99_15805.
* 4-Hydroxybenzaldehyde <=> 4-Hydroxybenzoate. 4-Hydroxybenzaldehyde + NAD+ + H2O <=> 4-Hydroxybenzoate + NADH + H+ (R01293, EC 1.2.1.28). Catalysed by benzaldehyde dehydrogenase (NAD): OUQ99_15805.
* 4-Hydroxybenzaldehyde <=> 4-Hydroxybenzoate. 4-Hydroxybenzaldehyde + NADP+ + H2O <=> 4-Hydroxybenzoate + NADPH + H+ (R01294, EC 1.2.1.96). Catalysed by 4-hydroxybenzaldehyde dehydrogenase (NADP+): OUQ99_26040.
* D-Gluconic acid <=> 6-Phospho-D-gluconate. ATP + D-Gluconic acid <=> ADP + 6-Phospho-D-gluconate (R01737, EC 2.7.1.12). Catalysed by gluconokinase: OUQ99_05825.
* L-Aspartate 4-semialdehyde <=> (2S,4S)-4-Hydroxy-2,3,4,5-tetrahydrodipicolinate. L-Aspartate 4-semialdehyde + Pyruvate <=> (2S,4S)-4-Hydroxy-2,3,4,5-tetrahydrodipicolinate + H2O (R10147, EC 4.3.3.7). Catalysed by 4-hydroxy-tetrahydrodipicolinate synthase: OUQ99_03045, dapA (OUQ99_23945).
* L-2,4-Diaminobutanoate <=> 1,3-Diaminopropane. L-2,4-Diaminobutanoate <=> 1,3-Diaminopropane + CO2 (R07650, EC 4.1.1.86). Catalysed by L-2,4-diaminobutyrate decarboxylase: OUQ99_07615.
* Ectoine <=> 5-Hydroxyectoine. Ectoine + 2-Oxoglutarate + Oxygen <=> 5-Hydroxyectoine + Succinate + CO2 (R08050, EC 1.14.11.55). Catalysed by ectoine hydroxylase: thpD (OUQ99_26655), thpD (OUQ99_30355).
* 3-Oxopimeloyl-CoA <=> Glutaryl-CoA. 3-Oxopimeloyl-CoA + CoA <=> Glutaryl-CoA + Acetyl-CoA (R05586, EC 2.3.1.16). Catalysed by acetyl-CoA acyltransferase: OUQ99_03430, OUQ99_10175.
* Xanthine <=> Urate. Xanthine + NAD+ + H2O <=> Urate + NADH + H+ (R02103, EC 1.17.1.4). Catalysed by xanthine dehydrogenase YagR molybdenum-binding subunit: OUQ99_16205, OUQ99_17785; xanthine dehydrogenase YagS FAD-binding subunit: OUQ99_16210, OUQ99_17780; xanthine dehydrogenase YagT iron-sulfur-binding subunit: OUQ99_16215, OUQ99_17775.
* Urate <=> 5-Hydroxyisourate. Urate + Oxygen + H2O <=> 5-Hydroxyisourate + Hydrogen peroxide (R02106, EC 1.7.3.3). Catalysed by urate oxidase: pucL (OUQ99_23580).
* 5-Hydroxyisourate <=> 5-Hydroxy-2-oxo-4-ureido-2,5-dihydro-1H-imidazole-5-carboxylate. 5-Hydroxyisourate + H2O <=> 5-Hydroxy-2-oxo-4-ureido-2,5-dihydro-1H-imidazole-5-carboxylate (R06601, EC 3.5.2.17). Catalysed by 5-hydroxyisourate hydrolase: uraH (OUQ99_23575).
* 5-Hydroxy-2-oxo-4-ureido-2,5-dihydro-1H-imidazole-5-carboxylate <=> (S)-Allantoin. 5-Hydroxy-2-oxo-4-ureido-2,5-dihydro-1H-imidazole-5-carboxylate <=> (S)-Allantoin + CO2 (R06604, EC 4.1.1.97). Catalysed by 2-oxo-4-hydroxy-4-carboxy-5-ureidoimidazoline decarboxylase: uraD (OUQ99_23570).
* (S)-Allantoin <=> Allantoate. (S)-Allantoin + H2O <=> Allantoate (R02425, EC 3.5.2.5). Catalysed by allantoinase: allB (OUQ99_23600), OUQ99_24060.
* Allantoate <=> (S)-Ureidoglycolate + Urea. Allantoate + H2O <=> (S)-Ureidoglycolate + Urea (R02422, EC 3.5.3.4). Catalysed by allantoicase: alc (OUQ99_23595).
* Urea <=> HCO3- + Ammonia. Urea + 2 H2O <=> HCO3- + 2 Ammonia (R13420, EC 3.5.1.5). Catalysed by urease subunit alpha: OUQ99_09565; urease subunit beta: OUQ99_09560; urease subunit gamma: OUQ99_09555.
* Ammonia <=> L-Glutamine. ATP + L-Glutamate + Ammonia <=> ADP + Orthophosphate + L-Glutamine (R00253, EC 6.3.1.2). Catalysed by glutamine synthetase: OUQ99_08260, glnA (OUQ99_08310).
* 1,3,7-Trimethyluric acid <=> 3,6,8-Trimethylallantoin. 1,3,7-Trimethyluric acid + Oxygen + 2 H2O <=> 3,6,8-Trimethylallantoin + CO2 + Hydrogen peroxide (R07981, EC 1.7.3.3). Catalysed by urate oxidase: pucL.
* Acrylic acid <=> Propenoyl-CoA. Acetyl-CoA + Acrylic acid <=> Acetate + Propenoyl-CoA (R05509, EC 2.8.3.12). Catalysed by glutaconate CoA-transferase, subunit B: OUQ99_13985.
* Acrylic acid <=> Acrylamide. Acrylic acid + Ammonia <=> Acrylamide + H2O (R05551, EC 3.5.1.4). Catalysed by amidase: OUQ99_06755, OUQ99_14190.
* 3'-Phosphoadenylyl sulfate <=> Adenylyl sulfate. 3'-Phosphoadenylyl sulfate + H2O <=> Adenylyl sulfate + Orthophosphate (R00508, EC 3.1.3.7). Catalysed by 3'(2'), 5'-bisphosphate nucleotidase: OUQ99_04280, OUQ99_07445.
* O-Succinyl-L-homoserine + Hydrogen sulfide <=> L-Homocysteine + Succinate (R01288, EC 2.5.1.48). Catalysed by cystathionine gamma-synthase: OUQ99_26890.
* Thiosulfate <=> Sulfite. Thiosulfate + Cyanide ion <=> Sulfite + Thiocyanate (R01931, EC 2.8.1.1). Catalysed by thiosulfate/3-mercaptopyruvate sulfurtransferase: OUQ99_02430, OUQ99_08230, OUQ99_27345.
* Parapyruvate <=> Pyruvate. Parapyruvate <=> 2 Pyruvate (R00008, EC 4.1.3.17). Catalysed by 4-hydroxy-4-methyl-2-oxoglutarate aldolase: OUQ99_20425.
* D-Glucose 1-phosphate <=> UDP-glucose. UTP + D-Glucose 1-phosphate <=> Diphosphate + UDP-glucose (R00289, EC 2.7.7.9). Catalysed by UTP--glucose-1-phosphate uridylyltransferase: galU (OUQ99_03755).
* UDP-glucose <=> UDP-glucuronate. UDP-glucose + H2O + 2 NAD+ <=> UDP-glucuronate + 2 NADH + 2 H+ (R00286, EC 1.1.1.22). Catalysed by UDPglucose 6-dehydrogenase: OUQ99_04725.
* 4-Carboxy-4-hydroxy-2-oxoadipate <=> Pyruvate + Oxaloacetate. 4-Carboxy-4-hydroxy-2-oxoadipate <=> Oxaloacetate + Pyruvate (R00350, EC 4.1.3.17). Catalysed by 4-hydroxy-4-methyl-2-oxoglutarate aldolase: OUQ99_20425.
* O-Phospho-L-serine <=> L-Serine. O-Phospho-L-serine + H2O <=> L-Serine + Orthophosphate (R00582, EC 3.1.3.3). Catalysed by phosphoserine phosphatase: serB (OUQ99_00800).
* Ethanol <=> Acetaldehyde. Ethanol + NADP+ <=> Acetaldehyde + NADPH + H+ (R00746, EC 1.1.1.2). Catalysed by alcohol dehydrogenase (NADP+): OUQ99_17910, OUQ99_19180.
* Ethanol <=> Acetaldehyde. Ethanol + NAD+ <=> Acetaldehyde + NADH + H+ (R00754, EC 1.1.1.1). Catalysed by S-(hydroxymethyl)glutathione dehydrogenase / alcohol dehydrogenase: OUQ99_16000; alcohol dehydrogenase, propanol-preferring: OUQ99_21245.
* D-Fructose 1-phosphate <=> Glycerone phosphate. D-Fructose 1-phosphate <=> Glycerone phosphate + D-Glyceraldehyde (R02568, EC 4.1.2.13). Catalysed by fructose-bisphosphate aldolase, class II: fbaA.
* alpha-D-Glucose <=> beta-D-Glucose (R01602, EC 5.1.3.3). Catalysed by aldose 1-epimerase: OUQ99_22865.
* beta-D-Glucose <=> beta-D-Glucose 6-phosphate. ATP + beta-D-Glucose <=> ADP + beta-D-Glucose 6-phosphate (R01600, EC 2.7.1.2). Catalysed by glucokinase: OUQ99_08555, OUQ99_27440.
* beta-D-Glucose <=> beta-D-Glucose 6-phosphate. Polyphosphate + beta-D-Glucose <=> Polyphosphate + beta-D-Glucose 6-phosphate (R02187, EC 2.7.1.63). Catalysed by polyphosphate glucokinase: OUQ99_20140.
* alpha-D-Glucose <=> alpha-D-Glucose 6-phosphate. ATP + alpha-D-Glucose <=> ADP + alpha-D-Glucose 6-phosphate (R01786, EC 2.7.1.2). Catalysed by glucokinase: OUQ99_08555, OUQ99_27440.
* alpha-D-Glucose <=> alpha-D-Glucose 6-phosphate. Polyphosphate + alpha-D-Glucose <=> Polyphosphate + alpha-D-Glucose 6-phosphate (R02189, EC 2.7.1.63). Catalysed by polyphosphate glucokinase: OUQ99_20140.
* Benzoyl phosphate <=> Benzoate. Benzoyl phosphate + H2O <=> Benzoate + Orthophosphate (R01421, EC 3.6.1.7). Catalysed by acylphosphatase: OUQ99_26275.
* Cholesterol <=> Cholest-4-en-3-one. Cholesterol + Oxygen <=> Cholest-4-en-3-one + Hydrogen peroxide (R01459, EC 1.1.3.6). Catalysed by cholesterol oxidase: OUQ99_24915.
* Delta4-Dafachronic acid <=> (25S)-3-Oxocholest-4-en-26-oyl-CoA. ATP + Delta4-Dafachronic acid + CoA <=> AMP + Diphosphate + (25S)-3-Oxocholest-4-en-26-oyl-CoA (R10770, EC 6.2.1.42). Catalysed by 3-oxocholest-4-en-26-oate---CoA ligase: OUQ99_24150.
* (25R)-3-Oxocholest-4-en-26-oate <=> (25R)-3-Oxocholest-4-en-26-oyl-CoA. (25R)-3-Oxocholest-4-en-26-oate + ATP + CoA <=> (25R)-3-Oxocholest-4-en-26-oyl-CoA + AMP + Diphosphate (R13461, EC 6.2.1.42). Catalysed by 3-oxocholest-4-en-26-oate---CoA ligase: OUQ99_24150.
* Pyridoxine <=> Pyridoxal. Pyridoxine + NADP+ <=> Pyridoxal + NADPH + H+ (R01708, EC 1.1.1.65). Catalysed by pyridoxine 4-dehydrogenase: OUQ99_13960, OUQ99_14895.
* Pyridoxamine <=> Pyridoxal. Pyridoxamine + H2O + Oxygen <=> Pyridoxal + Ammonia + Hydrogen peroxide (R01710, EC 1.4.3.5). Catalysed by pyridoxamine 5'-phosphate oxidase: pdxH (OUQ99_03395), OUQ99_10255.
* Pyridoxine <=> Pyridoxal. Pyridoxine + Oxygen <=> Pyridoxal + Hydrogen peroxide (R01711, EC 1.4.3.5). Catalysed by pyridoxamine 5'-phosphate oxidase: pdxH, OUQ99_10255.
* O-Phospho-L-homoserine <=> L-Threonine. O-Phospho-L-homoserine + H2O <=> L-Threonine + Orthophosphate (R01466, EC 4.2.3.1). Catalysed by threonine synthase: thrC (OUQ99_03150), thrC (OUQ99_25670).
* L-Threonine <=> Glycine. L-Threonine <=> Glycine + Acetaldehyde (R00751, EC 4.1.2.48). Catalysed by threonine aldolase: OUQ99_05800.
* L-Homoserine <=> L-Aspartate 4-semialdehyde. L-Homoserine + NAD+ <=> L-Aspartate 4-semialdehyde + NADH + H+ (R01773, EC 1.1.1.3). Catalysed by homoserine dehydrogenase: OUQ99_25675.
* L-Homoserine <=> L-Aspartate 4-semialdehyde. L-Homoserine + NADP+ <=> L-Aspartate 4-semialdehyde + NADPH + H+ (R01775, EC 1.1.1.3). Catalysed by homoserine dehydrogenase: OUQ99_25675.
* Pectate <=> 4-(4-Deoxy-alpha-D-gluc-4-enuronosyl)-D-galacturonate. Pectate <=> 4-(4-Deoxy-alpha-D-gluc-4-enuronosyl)-D-galacturonate + Pectate (R02361, EC 4.2.2.2). Catalysed by pectate lyase: OUQ99_09530, OUQ99_28390.
* L-Rhamnose <=> L-Rhamnulose (R02437, EC 5.3.1.14). Catalysed by L-rhamnose isomerase / sugar isomerase: rhaI (OUQ99_13765).
* L-Rhamnulose <=> L-Rhamnulose 1-phosphate. ATP + L-Rhamnulose <=> ADP + L-Rhamnulose 1-phosphate (R03014, EC 2.7.1.5). Catalysed by rhamnulokinase: OUQ99_13775.
* D-Mannonate <=> D-Fructuronate. D-Mannonate + NAD+ <=> D-Fructuronate + NADH + H+ (R02454, EC 1.1.1.57). Catalysed by fructuronate reductase: OUQ99_21580.
* N-Succinyl-LL-2,6-diaminoheptanedioate <=> LL-2,6-Diaminoheptanedioate. N-Succinyl-LL-2,6-diaminoheptanedioate + H2O <=> Succinate + LL-2,6-Diaminoheptanedioate (R02734, EC 3.5.1.18). Catalysed by succinyl-diaminopimelate desuccinylase: dapE (OUQ99_04630).
* LL-2,6-Diaminoheptanedioate <=> meso-2,6-Diaminoheptanedioate (R02735, EC 5.1.1.7). Catalysed by diaminopimelate epimerase: dapF (OUQ99_23795).
* meso-2,6-Diaminoheptanedioate <=> L-Lysine. meso-2,6-Diaminoheptanedioate <=> L-Lysine + CO2 (R00451, EC 4.1.1.20). Catalysed by diaminopimelate decarboxylase: lysA (OUQ99_25680).
* L-Fuculose 1-phosphate <=> (S)-Lactaldehyde + Glycerone phosphate. L-Fuculose 1-phosphate <=> Glycerone phosphate + (S)-Lactaldehyde (R02262, EC 4.1.2.17). Catalysed by L-fuculose-phosphate aldolase: OUQ99_01385.
* 2-Carboxy-2,5-dihydro-5-oxofuran-2-acetate <=> 3-Carboxy-cis,cis-muconate (R03307, EC 5.5.1.2). Catalysed by 3-carboxy-cis,cis-muconate cycloisomerase: pcaB (OUQ99_14005).
* 2-Carboxy-2,5-dihydro-5-oxofuran-2-acetate <=> 2-Oxo-2,3-dihydrofuran-5-acetate. 2-Carboxy-2,5-dihydro-5-oxofuran-2-acetate <=> 2-Oxo-2,3-dihydrofuran-5-acetate + CO2 (R03470, EC 4.1.1.44). Catalysed by 3-oxoadipate enol-lactonase / 4-carboxymuconolactone decarboxylase: pcaD.
* D-Allose 6-phosphate <=> D-Allulose 6-phosphate (R09030, EC 5.3.1.6). Catalysed by ribose 5-phosphate isomerase B: OUQ99_06795, OUQ99_21635.
* 3-Hydroxy-3-(4-methylpent-3-en-1-yl)glutaryl-CoA <=> 7-Methyl-3-oxo-6-octenoyl-CoA. 3-Hydroxy-3-(4-methylpent-3-en-1-yl)glutaryl-CoA <=> 7-Methyl-3-oxo-6-octenoyl-CoA + Acetate (R08090, EC 4.1.3.4). Catalysed by hydroxymethylglutaryl-CoA lyase: OUQ99_22240.
* 7-Methyl-3-oxo-6-octenoyl-CoA <=> 5-Methylhex-4-enoyl-CoA + Acetyl-CoA. 7-Methyl-3-oxo-6-octenoyl-CoA + CoA <=> 5-Methylhex-4-enoyl-CoA + Acetyl-CoA (R08091, EC 2.3.1.16). Catalysed by acetyl-CoA acyltransferase: OUQ99_03430, OUQ99_10175.
* (2E)-5-Methylhexa-2,4-dienoyl-CoA <=> 3-Hydroxy-5-methylhex-4-enoyl-CoA. (2E)-5-Methylhexa-2,4-dienoyl-CoA + H2O <=> 3-Hydroxy-5-methylhex-4-enoyl-CoA (R08093, EC 4.2.1.17). Catalysed by enoyl-CoA hydratase: OUQ99_26085.
* 5-Methyl-3-oxo-4-hexenoyl-CoA <=> 3-Methylcrotonyl-CoA. 5-Methyl-3-oxo-4-hexenoyl-CoA + CoA <=> 3-Methylcrotonyl-CoA + Acetyl-CoA (R08095, EC 2.3.1.16). Catalysed by acetyl-CoA acyltransferase: OUQ99_03430, OUQ99_10175.
* 4-Hydroxyphenylglyoxylate <=> 4-Hydroxybenzaldehyde. 4-Hydroxyphenylglyoxylate <=> 4-Hydroxybenzaldehyde + CO2 (R02672, EC 4.1.1.7). Catalysed by benzoylformate decarboxylase: OUQ99_14925.
* O-Phospho-L-serine <=> 3-Phosphonooxypyruvate. O-Phospho-L-serine + 2-Oxoglutarate <=> 3-Phosphonooxypyruvate + L-Glutamate (R04173, EC 2.6.1.52). Catalysed by phosphoserine aminotransferase: serC (OUQ99_03385).
* 2,3,4,5-Tetrahydrodipicolinate <=> (2S,4S)-4-Hydroxy-2,3,4,5-tetrahydrodipicolinate. 2,3,4,5-Tetrahydrodipicolinate + NAD+ + H2O <=> (2S,4S)-4-Hydroxy-2,3,4,5-tetrahydrodipicolinate + NADH + H+ (R04198, EC 1.17.1.8). Catalysed by 4-hydroxy-tetrahydrodipicolinate reductase: dapB (OUQ99_23970).
* 2,3,4,5-Tetrahydrodipicolinate <=> (2S,4S)-4-Hydroxy-2,3,4,5-tetrahydrodipicolinate. 2,3,4,5-Tetrahydrodipicolinate + NADP+ + H2O <=> (2S,4S)-4-Hydroxy-2,3,4,5-tetrahydrodipicolinate + NADPH + H+ (R04199, EC 1.17.1.8). Catalysed by 4-hydroxy-tetrahydrodipicolinate reductase: dapB.
* 2,3,4,5-Tetrahydrodipicolinate <=> N-Succinyl-2-L-amino-6-oxoheptanedioate. Succinyl-CoA + 2,3,4,5-Tetrahydrodipicolinate + H2O <=> CoA + N-Succinyl-2-L-amino-6-oxoheptanedioate (R04365, EC 2.3.1.117). Catalysed by 2,3,4,5-tetrahydropyridine-2,6-dicarboxylate N-succinyltransferase: OUQ99_04625.
* N-Succinyl-LL-2,6-diaminoheptanedioate <=> N-Succinyl-2-L-amino-6-oxoheptanedioate. N-Succinyl-LL-2,6-diaminoheptanedioate + 2-Oxoglutarate <=> N-Succinyl-2-L-amino-6-oxoheptanedioate + L-Glutamate (R04475, EC 2.6.1.17). Catalysed by acetylornithine/N-succinyldiaminopimelate aminotransferase: OUQ99_08870; N-succinyldiaminopimelate aminotransferase: OUQ99_26135.
* Chloroacetaldehyde <=> Chloroacetic acid. Chloroacetaldehyde + NAD+ + H2O <=> Chloroacetic acid + NADH + H+ (R05286, EC 1.2.1.3). Catalysed by aldehyde dehydrogenase (NAD+): OUQ99_06785, OUQ99_08025, OUQ99_15795.
* Chloroacetic acid <=> Glycolate. Chloroacetic acid + H2O <=> Glycolate + Hydrochloric acid (R05287, EC 3.8.1.2, 3.8.1.3). Catalysed by 2-haloacid dehalogenase: OUQ99_19830, OUQ99_29145; haloacetate dehalogenase: OUQ99_15550.
* trans-3-Chloro-2-propene-1-ol <=> trans-3-Chloroallyl aldehyde. trans-3-Chloro-2-propene-1-ol + NAD+ <=> trans-3-Chloroallyl aldehyde + NADH + H+ (R05233, EC 1.1.1.1). Catalysed by S-(hydroxymethyl)glutathione dehydrogenase / alcohol dehydrogenase: OUQ99_16000; alcohol dehydrogenase, propanol-preferring: OUQ99_21245.
* trans-3-Chloroallyl aldehyde <=> trans-3-Chloroacrylic acid. trans-3-Chloroallyl aldehyde + H2O <=> trans-3-Chloroacrylic acid + 2 H+ (R05237, EC 1.2.1.3). Catalysed by aldehyde dehydrogenase (NAD+): OUQ99_06785, OUQ99_08025, OUQ99_15795.
* cis-3-Chloro-2-propene-1-ol <=> cis-3-Chloroallyl aldehyde. cis-3-Chloro-2-propene-1-ol + NAD+ <=> cis-3-Chloroallyl aldehyde + NADH + H+ (R05234, EC 1.1.1.1). Catalysed by S-(hydroxymethyl)glutathione dehydrogenase / alcohol dehydrogenase: OUQ99_16000; alcohol dehydrogenase, propanol-preferring: OUQ99_21245.
* cis-3-Chloroallyl aldehyde <=> cis-3-Chloroacrylic acid. cis-3-Chloroallyl aldehyde + H2O <=> cis-3-Chloroacrylic acid + 2 H+ (R05238, EC 1.2.1.3). Catalysed by aldehyde dehydrogenase (NAD+): OUQ99_06785, OUQ99_08025, OUQ99_15795.
* Benzoylacetyl-CoA <=> Benzoyl-CoA. Benzoylacetyl-CoA + CoA <=> Benzoyl-CoA + Acetyl-CoA (R05506, EC 2.3.1.16). Catalysed by acetyl-CoA acyltransferase: OUQ99_03430, OUQ99_10175.
* 3-(3-Hydroxyphenyl)propanoic acid <=> 3-(2,3-Dihydroxyphenyl)propanoate. 3-(3-Hydroxyphenyl)propanoic acid + Oxygen + NADH + H+ <=> 3-(2,3-Dihydroxyphenyl)propanoate + H2O + NAD+ (R06786, EC 1.14.13.127). Catalysed by 3-(3-hydroxy-phenyl)propionate hydroxylase: OUQ99_16090.
* Phenylpropanoate <=> cis-3-(Carboxy-ethyl)-3,5-cyclo-hexadiene-1,2-diol. Phenylpropanoate + Oxygen + NADH + H+ <=> cis-3-(Carboxy-ethyl)-3,5-cyclo-hexadiene-1,2-diol + NAD+ (R06782, EC 1.14.12.19). Catalysed by 3-phenylpropionate/trans-cinnamate dioxygenase ferredoxin component: OUQ99_09425.
* Urea-1-carboxylate <=> CO2. Urea-1-carboxylate + H2O <=> 2 CO2 + 2 Ammonia (R00005, EC 3.5.1.54). Catalysed by allophanate hydrolase: atzF (OUQ99_29575).
* D-Mannonate <=> 2-Dehydro-3-deoxy-D-gluconate. D-Mannonate <=> 2-Dehydro-3-deoxy-D-gluconate + H2O (R05606, EC 4.2.1.8). Catalysed by mannonate dehydratase: OUQ99_21570.
* 4-Hydroxyphenacyl alcohol <=> 4-Hydroxybenzoate. 4-Hydroxyphenacyl alcohol + Oxygen <=> 4-Hydroxybenzoate + Formate (R01305, EC 1.13.11.41). Catalysed by 2,4'-dihydroxyacetophenone dioxygenase: OUQ99_01075.
* 1-Hydroxymethylnaphthalene <=> 1-Naphthaldehyde. 1-Hydroxymethylnaphthalene + NAD+ <=> 1-Naphthaldehyde + NADH + H+ (R06917, EC 1.1.1.1). Catalysed by S-(hydroxymethyl)glutathione dehydrogenase / alcohol dehydrogenase: OUQ99_16000; alcohol dehydrogenase, propanol-preferring: OUQ99_21245.
* (2-Naphthyl)methanol <=> 2-Naphthaldehyde. (2-Naphthyl)methanol + NAD+ <=> 2-Naphthaldehyde + NADH + H+ (R06927, EC 1.1.1.1). Catalysed by S-(hydroxymethyl)glutathione dehydrogenase / alcohol dehydrogenase: OUQ99_16000; alcohol dehydrogenase, propanol-preferring: OUQ99_21245.
* 2-Phenylacetamide <=> Phenylacetic acid. 2-Phenylacetamide + H2O <=> Phenylacetic acid + Ammonia (R02540, EC 3.5.1.4). Catalysed by amidase: OUQ99_06755, OUQ99_14190.
* alpha-Oxo-benzeneacetic acid <=> Benzaldehyde. alpha-Oxo-benzeneacetic acid <=> Benzaldehyde + CO2 (R01764, EC 4.1.1.7). Catalysed by benzoylformate decarboxylase: OUQ99_14925.
* Benzamide <=> Benzoate. Benzamide + H2O <=> Benzoate + Ammonia (R05590, EC 3.5.1.4). Catalysed by amidase: OUQ99_06755, OUQ99_14190.
* Trinitrotoluene <=> 4-Hydroxylamino-2,6-dinitrotoluene. Trinitrotoluene + 2 NADPH + 2 H+ <=> 4-Hydroxylamino-2,6-dinitrotoluene + 2 NADP+ + H2O (R08014, EC 1.-.-.-). Catalysed by N-ethylmaleimide reductase: OUQ99_12725, OUQ99_13500, OUQ99_14755, OUQ99_16955, OUQ99_17715.
* Trinitrotoluene <=> 4-Hydroxylamino-2,6-dinitrotoluene. Trinitrotoluene + 2 NADH + 2 H+ <=> 4-Hydroxylamino-2,6-dinitrotoluene + 2 NAD+ + H2O (R08017, EC 1.-.-.-). Catalysed by N-ethylmaleimide reductase: OUQ99_12725, OUQ99_13500, OUQ99_14755, OUQ99_16955, OUQ99_17715.
* Trinitrotoluene <=> 2-Hydroxylamino-4,6-dinitrotoluene. Trinitrotoluene + 2 NADH + 2 H+ <=> 2-Hydroxylamino-4,6-dinitrotoluene + 2 NAD+ + H2O (R08042, EC 1.-.-.-). Catalysed by N-ethylmaleimide reductase: OUQ99_12725, OUQ99_13500, OUQ99_14755, OUQ99_16955, OUQ99_17715.
* L-Fucose <=> L-Fucono-1,5-lactone. L-Fucose + NAD+ <=> L-Fucono-1,5-lactone + NADH + H+ (R08926, EC 1.1.1.122). Catalysed by D-threo-aldose 1-dehydrogenase: OUQ99_22020.
* Methanesulfonic acid <=> Sulfite. Methanesulfonic acid + Reduced FMN + Oxygen <=> FMN + Sulfite + H2O + Formaldehyde (R10206, EC 1.14.14.34, 1.14.14.5). Catalysed by FMN reductase: OUQ99_05500, OUQ99_16355, OUQ99_20685; alkanesulfonate monooxygenase: OUQ99_20680.
* 4-Hydroxy-3-methylbenzaldehyde <=> 4-Hydroxy-3-methylbenzoate. 4-Hydroxy-3-methylbenzaldehyde + NADP+ + H2O <=> 4-Hydroxy-3-methylbenzoate + NADPH + H+ (R11195, EC 1.2.1.96). Catalysed by 4-hydroxybenzaldehyde dehydrogenase (NADP+): OUQ99_26040.
* 2-Aminoethylphosphonate <=> Phosphonoacetaldehyde. 2-Aminoethylphosphonate + Oxygen + H2O <=> Phosphonoacetaldehyde + Ammonia + Hydrogen peroxide (R13389, EC 1.5.3.27). Catalysed by 2-(methylaminoethyl)phosphonate oxidase: OUQ99_04985.
* 3,24-Dioxocholest-4-en-26-oyl-CoA <=> 3-Oxochol-4-en-24-oyl-CoA. 3,24-Dioxocholest-4-en-26-oyl-CoA + CoA <=> 3-Oxochol-4-en-24-oyl-CoA + Propanoyl-CoA (R13467, EC 2.3.1.16). Catalysed by acetyl-CoA acyltransferase: OUQ99_03430, OUQ99_10175.
* 3,22-Dioxochol-4-en-24-oyl-CoA <=> 3-Oxopregnene-20-carboxyl-CoA. 3,22-Dioxochol-4-en-24-oyl-CoA + CoA <=> 3-Oxopregnene-20-carboxyl-CoA + Acetyl-CoA (R13471, EC 2.3.1.16). Catalysed by acetyl-CoA acyltransferase: OUQ99_03430, OUQ99_10175.
* (2E)-3-[(3aS,4S,5R,7aS)-5-Hydroxy-7a-methyl-1-oxooctahydro-1H-inden-4-yl]prop-2-enoyl-CoA <=> 3-[(3aS,4S,5R,7aS)-5-Hydroxy-7a-methyl-1-oxooctahydro-1H-inden-4-yl]-3-hydroxypropanoyl-CoA. (2E)-3-[(3aS,4S,5R,7aS)-5-Hydroxy-7a-methyl-1-oxooctahydro-1H-inden-4-yl]prop-2-enoyl-CoA + H2O <=> 3-[(3aS,4S,5R,7aS)-5-Hydroxy-7a-methyl-1-oxooctahydro-1H-inden-4-yl]-3-hydroxypropanoyl-CoA (R13477, EC 4.2.1.-). Catalysed by enoyl-CoA hydratase: OUQ99_24075.
* 3-[(3aS,4S,5R,7aS)-5-Hydroxy-7a-methyl-1-oxooctahydro-1H-inden-4-yl]-3-oxopropanoyl-CoA <=> (3aS,4S,5R,7aS)-5-Hydroxy-7a-methyl-1-oxooctahydro-1H-indene-4-carboxyl-CoA + Acetyl-CoA. 3-[(3aS,4S,5R,7aS)-5-Hydroxy-7a-methyl-1-oxooctahydro-1H-inden-4-yl]-3-oxopropanoyl-CoA + CoA <=> (3aS,4S,5R,7aS)-5-Hydroxy-7a-methyl-1-oxooctahydro-1H-indene-4-carboxyl-CoA + Acetyl-CoA (R13479, EC 2.3.1.16). Catalysed by acetyl-CoA acyltransferase: OUQ99_03430, OUQ99_10175.
* 9-Carboxy-6-methyl-3,7-dioxononanoyl-CoA <=> 7-Carboxy-4-methyl-5-oxoheptanoyl-CoA. 9-Carboxy-6-methyl-3,7-dioxononanoyl-CoA + CoA <=> 7-Carboxy-4-methyl-5-oxoheptanoyl-CoA + Acetyl-CoA (R13483, EC 2.3.1.16). Catalysed by acetyl-CoA acyltransferase: OUQ99_03430, OUQ99_10175.
* Guanidine <=> Carboxyguanidine. ATP + Guanidine + HCO3- <=> ADP + Orthophosphate + Carboxyguanidine (R13626, EC 6.3.4.26). Catalysed by urea/guanidine carboxylase: uca (OUQ99_29580).

[Other genes on the map]
* OUQ99_27100: CaiB/BaiF CoA-transferase family protein [K01796; EC 5.1.99.4]
* prpB (OUQ99_29005): methylisocitrate lyase [K03417; EC 4.1.3.30]
* OUQ99_08355: glucose 1-dehydrogenase [K22969; EC 1.1.1.47]

[Modules complete in this genome]
* Ectoine biosynthesis, aspartate => ectoine (M00033)
* Pentose phosphate pathway (Pentose phosphate cycle) (M00004)
* Pentose phosphate pathway, oxidative phase, glucose-6P => ribulose-5P (M00006)
* Pentose phosphate pathway, non-oxidative phase, fructose-6P => ribose-5P (M00007)
* Entner-Doudoroff pathway, glucose-6P => glyceraldehyde-3P + pyruvate (M00008)
* Dissimilatory nitrate reduction, nitrate => ammonia (M00530)
* CAM (Crassulacean acid metabolism), dark (M00168)
